One subsystem of dec_sp_cf (Porthmeus/MeMoMe), a genome-scale metabolic model of an organism or community that the file does not name: 2 reactions.

Boundary reactions, extracellular space, leaves the system: H+.

Boundary reactions, extracellular space, enters the system: Phosphate.

Subsystem: (96) Exchange Reaction